paerophilum (SophiaSantos/DesignOptimizationMicrobialCommunities): Carbon fixation in photosynthetic organisms
Organism: an organism or community that the file does not name
3 reactions.
The model file names no subsystems; reactions are grouped by the subsystem or pathway that their identifiers have in BiGG, VMH, KEGG or MetaCyc, so a group may be only a fragment of its pathway.

1. Sedoheptulose 1,7-bisphosphate <=> Glycerone phosphate + D-Erythrose 4-phosphate (R01829__cytop)
   Sedoheptulose 1,7-bisphosphate ⇌ D-Erythrose 4-phosphate + Glycerone phosphate  (cytoplasmic)

2. D-Fructose 6-phosphate + D-Glyceraldehyde 3-phosphate <=> D-Erythrose 4-phosphate + D-Xylulose 5-phosphate (R01067__cytop)
   D-Glyceraldehyde 3-phosphate + D-Fructose 6-phosphate ⇌ D-Erythrose 4-phosphate + D-Xylulose 5-phosphate  (cytoplasmic)

3. Sedoheptulose 1,7-bisphosphate + H2O => Sedoheptulose 7-phosphate + Orthophosphate (R01845__cytop)
   Sedoheptulose 1,7-bisphosphate + H2O → Sedoheptulose 7-phosphate + Orthophosphate  (cytoplasmic)